SRR9275002.asm1 (Gibbons-Lab/2021_microbiome_course_data): Pyruvate metabolism
Organism: an organism or community that the file does not name
13 reactions and 16 genes.
The model file names no subsystems; reactions are grouped by the subsystem or pathway that their identifiers have in BiGG, VMH, KEGG or MetaCyc, so a group may be only a fragment of its pathway.

reaction | equation | compartment | EC | gene rule | PMID
Acetate kinase | Acetate + ATP ⇌ Acetyl phosphate + ADP | cytosol | 2.7.2.1, 2.7.2.15 | k141_29_148 or k141_29_15 | -
Phosphotransacetylase | Acetyl-CoA + Phosphate ⇌ Acetyl phosphate + CoA | cytosol | 2.3.1.8 | k141_29_14 | -
2-alpha-Hydroxyethylthiamine diphosphate lipoamide | Hydroxy ethyl Thiamin diphosphate + Lipoamide ⇌ S-Acetyldihydrolipoamide + Thiamine diphosphate | cytosol | - | - | -
Alcohol dehydrogenase (L-lactaldehyde) | L-Lactaldehyde + NAD+ ⇌ H+ + Methylglyoxal + NADH | cytosol | 1.1.1.21, 1.1.1.6, 1.1.1.78 | k141_29_156 or k141_77_158 or k141_81_7 | -
PANO | H2O + Methylglyoxal + NAD+ → 2 H+ + NADH + Pyruvate | cytosol | - | k141_29_168 | -
Pyruvate formate lyase | CoA + Pyruvate → Acetyl-CoA + Formate | cytosol | 2.3.1.54 | k141_1_12 or (k141_1_11 and k141_1_12) | -
Acetaldehyde dehydrogenase (acetylating) | Acetaldehyde + CoA + NAD+ ⇌ Acetyl-CoA + H+ + NADH | cytosol | 1.2.1.10 | k141_77_154 | -
Aldose reductase (acetol) | Acetol cytosol + H+ + NADPH → (S)-Propane-1,2-diol + NADP+ | cytosol | - | k141_66_182 or k141_77_154 | -
D-Lactaldehyde NAD+ oxidoreductase (glutathione-formylating) | Reduced glutathione + D-Lactaldehyde + NAD+ ⇌ H+ + (R)-S-Lactoylglutathione + NADH | cytosol | - | k141_77_158 or k141_81_7 | -
Lactate racemase | L-Lactate ⇌ D-Lactate | cytosol | 5.1.2.1 | k141_66_166 | -
Sodium transport out via ABC system | ATP [cytosol] + H2O [cytosol] + Sodium [cytosol] → ADP [cytosol] + H+ [cytosol] + Sodium [extracellular space] + Phosphate [cytosol] | several | 3.6.3.15, 3.6.3.7 | k141_77_59 | -
Alcohol dehydrogenase  reverse rxn  acetaldehyde   ethanol | Acetaldehyde + H+ + NADH ⇌ Ethanol + NAD+ | cytosol | 1.1.1.1, 1.1.1.71 | k141_29_133 or k141_77_158 or k141_77_63 or k141_81_7 | -
Alcohol dehydrogenase (ethanol) | Ethanol + NAD+ ⇌ Acetaldehyde + H+ + NADH | cytosol | 1.1.1.1, 1.1.1.71 | k141_29_133 or k141_77_154 or k141_77_158 or k141_77_32 or k141_77_63 or k141_81_7 | -